ecModel_batch (SysBioChalmers/EnzymeConstrained_humanModels): Cysteine and methionine metabolism
Organism: Homo sapiens
80 reactions and 33 genes.

1. (arm)
   H2O + SAH => pmet_HMR_3877  (cytosol)
   Genes: AHCY or AHCYL2 or AHCYL1

2. (No1)
   pmet_HMR_3877 [cytosol] + 4.1671e-08 prot_P23526 [extracellular] => adenosine [cytosol] + homocysteine [cytosol]
   Genes: AHCY

3. (No1)
   homocysteine [cytosol] + serine [cytosol] + 8.1699e-06 prot_P35520 [extracellular] => H2O [cytosol] + L-cystathionine [cytosol]
   Genes: CBS

4. (No1)
   H2O [cytosol] + L-cystathionine [cytosol] + 3.7037e-05 prot_P32929 [extracellular] => 2-oxobutyrate [cytosol] + cysteine [cytosol] + H+ [cytosol] + NH3 [cytosol]
   Genes: CTH

5. (arm)
   AKG + cysteine => pmet_HMR_3912  (cytosol)
   Genes: GOT1 or GOT2

6. (No1)
   8.6266e-07 prot_P17174 [extracellular] + pmet_HMR_3912 [cytosol] => glutamate [cytosol] + mercaptopyruvate [cytosol]
   Genes: GOT1

7. (arm)
   3-sulfopyruvate + glutamate => pmet_HMR_8066  (cytosol)
   Genes: GOT1 or GOT2

8. (No1)
   8.6266e-07 prot_P17174 [extracellular] + pmet_HMR_8066 [cytosol] => AKG [cytosol] + L-cysteate [cytosol]
   Genes: GOT1

9. (reversible) (arm)
   AKG + L-cysteate => pmet_HMR_8066_REV  (cytosol)
   Genes: GOT1 or GOT2

10. (reversible) (No1)
   8.6266e-07 prot_P17174 [extracellular] + pmet_HMR_8066_REV [cytosol] => 3-sulfopyruvate [cytosol] + glutamate [cytosol]
   Genes: GOT1

11. (reversible) (No1)
   3-sulfopyruvate [cytosol] + H+ [cytosol] + NADH [cytosol] + 3.5251e-08 prot_P40925 [extracellular] => (S)-3-sulfolactate [cytosol] + NAD+ [cytosol]
   Genes: MDH1

12. (No1)
   (S)-3-sulfolactate [cytosol] + NAD+ [cytosol] + 1.8519e-06 prot_P40925 [extracellular] => 3-sulfopyruvate [cytosol] + H+ [cytosol] + NADH [cytosol]
   Genes: MDH1

13. (reversible) (arm)
   glutamate + mercaptopyruvate => pmet_HMR_3912_REV  (cytosol)
   Genes: GOT1 or GOT2

14. (reversible) (No1)
   8.6266e-07 prot_P17174 [extracellular] + pmet_HMR_3912_REV [cytosol] => AKG [cytosol] + cysteine [cytosol]
   Genes: GOT1

15. (No1)
   cysteine [cytosol] + H2O [cytosol] + 3.7037e-05 prot_P32929 [extracellular] => 2 H+ [cytosol] + H2S [cytosol] + NH3 [cytosol] + pyruvate [cytosol]
   Genes: CTH

16. (No1)
   H+ [cytosol] + H2S [cytosol] + serine [cytosol] + 7.1225e-06 prot_P35520 [extracellular] => cysteine [cytosol] + H2O [cytosol]
   Genes: CBS

17. L-Cysteine L-Homocysteine-Lyase (Deaminating) (No1)
   cysteine [cytosol] + H2O [cytosol] + 3.7037e-05 prot_P32929 [extracellular] => H+ [cytosol] + H2S [cytosol] + NH4+ [cytosol] + pyruvate [cytosol]
   Genes: CTH

18. L-Cysteine L-Homocysteine-Lyase (Deaminating) (reversible) (No1)
   H+ [cytosol] + H2S [cytosol] + NH4+ [cytosol] + pyruvate [cytosol] + 3.7037e-05 prot_P32929 [extracellular] => cysteine [cytosol] + H2O [cytosol]
   Genes: CTH

19. (reversible) (arm)
   2 cysteine + NADP+ => pmet_HMR_3995_REV  (cytosol)
   Genes: TXNRD2 or TXNRD3 or TXNRD1

20. (reversible) (No1)
   5.9647e-06 prot_Q9NNW7 [extracellular] + pmet_HMR_3995_REV [cytosol] => cystine [cytosol] + H+ [cytosol] + NADPH [cytosol]
   Genes: TXNRD2

21. (arm)
   cystine + H+ + NADPH => pmet_HMR_3995  (cytosol)
   Genes: TXNRD2 or TXNRD3 or TXNRD1

22. (No1)
   8.3417e-06 prot_Q9NNW7 [extracellular] + pmet_HMR_3995 [cytosol] => 2 cysteine [cytosol] + NADP+ [cytosol]
   Genes: TXNRD2

23. (No2)
   8.3417e-06 prot_Q86VQ6 [extracellular] + pmet_HMR_3995 [cytosol] => 2 cysteine [cytosol] + NADP+ [cytosol]
   Genes: TXNRD3

24. (No3)
   8.3417e-06 prot_Q16881 [extracellular] + pmet_HMR_3995 [cytosol] => 2 cysteine [cytosol] + NADP+ [cytosol]
   Genes: TXNRD1

25. (reversible) (No2)
   5.9647e-06 prot_Q86VQ6 [extracellular] + pmet_HMR_3995_REV [cytosol] => cystine [cytosol] + H+ [cytosol] + NADPH [cytosol]
   Genes: TXNRD3

26. (reversible) (No3)
   5.9647e-06 prot_Q16881 [extracellular] + pmet_HMR_3995_REV [cytosol] => cystine [cytosol] + H+ [cytosol] + NADPH [cytosol]
   Genes: TXNRD1

27. (reversible) (No2)
   1.1871e-06 prot_P00505 [extracellular] + pmet_HMR_3912_REV [cytosol] => AKG [cytosol] + cysteine [cytosol]
   Genes: GOT2

28. (reversible) (No2)
   6.3131e-07 prot_P00505 [extracellular] + pmet_HMR_8066_REV [cytosol] => 3-sulfopyruvate [cytosol] + glutamate [cytosol]
   Genes: GOT2

29. (No2)
   6.3131e-07 prot_P00505 [extracellular] + pmet_HMR_8066 [cytosol] => AKG [cytosol] + L-cysteate [cytosol]
   Genes: GOT2

30. (arm)
   H+ + mercaptopyruvate + sulfite => pmet_HMR_3928  (cytosol)
   Genes: MPST or TST

31. (No1)
   pmet_HMR_3928 [cytosol] + 1.213e-06 prot_P25325 [extracellular] => H2S2O3 [cytosol] + pyruvate [cytosol]
   Genes: MPST

32. (No2)
   pmet_HMR_3928 [cytosol] + 5.171e-05 prot_Q16762 [extracellular] => H2S2O3 [cytosol] + pyruvate [cytosol]
   Genes: TST

33. (arm)
   mercaptopyruvate + sulfite => pmet_HMR_6515  (cytosol)
   Genes: MPST or TST

34. (No1)
   1.213e-06 prot_P25325 [extracellular] + pmet_HMR_6515 [cytosol] => pyruvate [cytosol] + thiosulfate [cytosol]
   Genes: MPST

35. (No2)
   5.171e-05 prot_Q16762 [extracellular] + pmet_HMR_6515 [cytosol] => pyruvate [cytosol] + thiosulfate [cytosol]
   Genes: TST

36. (arm)
   hydrogen-cyanide + mercaptopyruvate => pmet_HMR_6518  (cytosol)
   Genes: MPST or TST

37. (No1)
   1.213e-06 prot_P25325 [extracellular] + pmet_HMR_6518 [cytosol] => H+ [cytosol] + pyruvate [cytosol] + thiocyanate [cytosol]
   Genes: MPST

38. (No2)
   5.171e-05 prot_Q16762 [extracellular] + pmet_HMR_6518 [cytosol] => H+ [cytosol] + pyruvate [cytosol] + thiocyanate [cytosol]
   Genes: TST

39. (reversible) (arm)
   H+ + mercaptopyruvate + NADH => pmet_HMR_6519_REV  (cytosol)
   Genes: LDHB or UEVLD or LDHC

40. (reversible) (No1)
   1.0415e-06 prot_P07195 [extracellular] + pmet_HMR_6519_REV [cytosol] => 3-mercaptolactate [cytosol] + NAD+ [cytosol]
   Genes: LDHB

41. (arm)
   3-mercaptolactate + NAD+ => pmet_HMR_6519  (cytosol)
   Genes: LDHB or UEVLD or LDHC

42. (No1)
   4.6296e-06 prot_P07195 [extracellular] + pmet_HMR_6519 [cytosol] => H+ [cytosol] + mercaptopyruvate [cytosol] + NADH [cytosol]
   Genes: LDHB

43. (No2)
   4.6296e-06 prot_Q8IX04 [extracellular] + pmet_HMR_6519 [cytosol] => H+ [cytosol] + mercaptopyruvate [cytosol] + NADH [cytosol]
   Genes: UEVLD

44. (No3)
   4.6296e-06 prot_P07864 [extracellular] + pmet_HMR_6519 [cytosol] => H+ [cytosol] + mercaptopyruvate [cytosol] + NADH [cytosol]
   Genes: LDHC

45. (reversible) (No2)
   1.0415e-06 prot_Q8IX04 [extracellular] + pmet_HMR_6519_REV [cytosol] => 3-mercaptolactate [cytosol] + NAD+ [cytosol]
   Genes: UEVLD

46. (reversible) (No3)
   1.0415e-06 prot_P07864 [extracellular] + pmet_HMR_6519_REV [cytosol] => 3-mercaptolactate [cytosol] + NAD+ [cytosol]
   Genes: LDHC

47. (No2)
   6.3131e-07 prot_P00505 [extracellular] + pmet_HMR_3912 [cytosol] => glutamate [cytosol] + mercaptopyruvate [cytosol]
   Genes: GOT2

48. (No1)
   5-methyl-THF [cytosol] + homocysteine [cytosol] + 4.1173e-05 prot_Q99707 [extracellular] => H+ [cytosol] + methionine [cytosol] + THF [cytosol]
   Genes: MTR

49. (arm)
   ATP + H2O + methionine => pmet_HMR_3875  (cytosol)
   Genes: MAT2B or MAT2A

50. (No1)
   pmet_HMR_3875 [cytosol] + 3.1458 prot_Q9NZL9 [extracellular] => Pi [cytosol] + PPi [cytosol] + SAM [cytosol]
   Genes: MAT2B

51. (No2)
   pmet_HMR_3875 [cytosol] + 3.1458 prot_P31153 [extracellular] => Pi [cytosol] + PPi [cytosol] + SAM [cytosol]
   Genes: MAT2A

52. (No1)
   H2O [cytosol] + methionine [cytosol] + O2 [cytosol] + 1.0684e-05 prot_Q96RQ9 [extracellular] => 4-methylthio-2-oxobutanoic acid [cytosol] + H+ [cytosol] + H2O2 [cytosol] + NH3 [cytosol]
   Genes: IL4I1

53. (reversible) (No1)
   acetate [cytosol] + methionine [cytosol] + 1.5694e-06 prot_Q03154 [extracellular] => H2O [cytosol] + N-acetylmethionine [cytosol]
   Genes: ACY1

54. (No1)
   H2O [cytosol] + N-acetylmethionine [cytosol] + 0.00012077 prot_Q03154 [extracellular] => acetate [cytosol] + methionine [cytosol]
   Genes: ACY1

55. (reversible) (No1)
   H+ [cytosol] + homocysteine [cytosol] + 5.8137e-08 prot_Q15165 [extracellular] => H2O [cytosol] + homocysteine-thiolactone [cytosol]
   Genes: PON2

56. (No1)
   H2O [cytosol] + homocysteine-thiolactone [cytosol] + 5.8137e-08 prot_Q15165 [extracellular] => H+ [cytosol] + homocysteine [cytosol]
   Genes: PON2

57. (No2)
   pmet_HMR_3877 [cytosol] + 4.1671e-08 prot_Q96HN2 [extracellular] => adenosine [cytosol] + homocysteine [cytosol]
   Genes: AHCYL2

58. (No3)
   pmet_HMR_3877 [cytosol] + 4.1671e-08 prot_O43865 [extracellular] => adenosine [cytosol] + homocysteine [cytosol]
   Genes: AHCYL1

59. (No1)
   PAPS [cytosol] + thioredoxin [cytosol] + 0.0022401 prot_P0DMM9 [extracellular] => oxidized thioredoxin [cytosol] + PAP [cytosol] + sulfite [cytosol]
   Genes: SULT1A3

60. (No1)
   methylthioribose-1p [cytosol] + 8.3417e-08 prot_Q9BV20 [extracellular] => S-methyl-5-thio-D-ribulose-1-phosphate [cytosol]
   Genes: MRI1

61. (No1)
   S-methyl-5-thio-D-ribulose-1-phosphate [cytosol] + 1.6835e-05 prot_Q96GX9 [extracellular] => 2,3-diketo-5-methylthiopentyl-1-phosphate [cytosol] + H2O [cytosol]
   Genes: APIP

62. (No1)
   2,3-diketo-5-methylthiopentyl-1-phosphate [cytosol] + H2O [cytosol] + 2.8044e-05 prot_Q9UHY7 [extracellular] => 1,2-dihydroxy-5-(methylthio)pent-1-en-3-one [cytosol] + Pi [cytosol]
   Genes: ENOPH1

63. (No1)
   1,2-dihydroxy-5-(methylthio)pent-1-en-3-one [cytosol] + O2 [cytosol] + 2.354e-05 prot_Q9BV57 [extracellular] => 3-(methylthio)propionic acid [cytosol] + CO [cytosol] + formate [cytosol] + 2 H+ [cytosol]
   Genes: ADI1

64. (No1)
   1,2-dihydroxy-5-(methylthio)pent-1-en-3-one [cytosol] + O2 [cytosol] + 2.354e-05 prot_Q9BV57 [extracellular] => 4-methylthio-2-oxobutanoic acid [cytosol] + formate [cytosol] + 2 H+ [cytosol]
   Genes: ADI1

65. (No1)
   dehydroalanine [cytosol] + NADPH [cytosol] + PAPS [cytosol] + 0.0022401 prot_P0DMM9 [extracellular] => L-cysteate [cytosol] + NADP+ [cytosol] + PAP [cytosol]
   Genes: SULT1A3

66. (arm)
   DNA + SAM => pmet_HMR_8641  (nucleus)
   Genes: (DNMT3B and DNMT1) or TRDMT1 or DNMT3A

67. (No1)
   pmet_HMR_8641 [nucleus] + 0.021368 prot_P26358 [extracellular] + 0.021368 prot_Q9UBC3 [extracellular] => DNA-5-methylcytosine [nucleus] + H+ [nucleus] + SAH [nucleus]
   Genes: DNMT3B and DNMT1

68. (No2)
   pmet_HMR_8641 [nucleus] + 0.021368 prot_O14717 [extracellular] => DNA-5-methylcytosine [nucleus] + H+ [nucleus] + SAH [nucleus]
   Genes: TRDMT1

69. (No3)
   pmet_HMR_8641 [nucleus] + 0.021368 prot_Q9Y6K1 [extracellular] => DNA-5-methylcytosine [nucleus] + H+ [nucleus] + SAH [nucleus]
   Genes: DNMT3A

70. (No1)
   H2O [mitochondria] + O2 [mitochondria] + sulfite [mitochondria] + 9.8853e-06 prot_P51687 [extracellular] => H2O2 [mitochondria] + sulfate [mitochondria]
   Genes: SUOX

71. (arm)
   hydrogen-cyanide + thiosulfate => pmet_HMR_6520  (mitochondria)
   Genes: MPST or TST

72. (No1)
   2.4582e-05 prot_P25325 [extracellular] + pmet_HMR_6520 [mitochondria] => H+ [mitochondria] + sulfite [mitochondria] + thiocyanate [mitochondria]
   Genes: MPST

73. (reversible) (arm)
   H+ + sulfite + thiocyanate => pmet_HMR_6520_REV  (mitochondria)
   Genes: MPST or TST

74. (reversible) (No1)
   1.213e-06 prot_P25325 [extracellular] + pmet_HMR_6520_REV [mitochondria] => hydrogen-cyanide [mitochondria] + thiosulfate [mitochondria]
   Genes: MPST

75. (reversible) (No2)
   5.171e-05 prot_Q16762 [extracellular] + pmet_HMR_6520_REV [mitochondria] => hydrogen-cyanide [mitochondria] + thiosulfate [mitochondria]
   Genes: TST

76. (No2)
   2.5961e-05 prot_Q16762 [extracellular] + pmet_HMR_6520 [mitochondria] => H+ [mitochondria] + sulfite [mitochondria] + thiocyanate [mitochondria]
   Genes: TST

77. (No1)
   3-sulfopyruvate [mitochondria] + glutamate [mitochondria] + 6.3131e-07 prot_P00505 [extracellular] => AKG [mitochondria] + L-cysteate [mitochondria]
   Genes: GOT2

78. (reversible) (No1)
   AKG [mitochondria] + L-cysteate [mitochondria] + 6.3131e-07 prot_P00505 [extracellular] => 3-sulfopyruvate [mitochondria] + glutamate [mitochondria]
   Genes: GOT2

79. (reversible) (No1)
   3-sulfopyruvate [mitochondria] + H+ [mitochondria] + NADH [mitochondria] + 3.5251e-08 prot_P40926 [extracellular] => (S)-3-sulfolactate [mitochondria] + NAD+ [mitochondria]
   Genes: MDH2

80. (No1)
   (S)-3-sulfolactate [mitochondria] + NAD+ [mitochondria] + 1.8519e-06 prot_P40926 [extracellular] => 3-sulfopyruvate [mitochondria] + H+ [mitochondria] + NADH [mitochondria]
   Genes: MDH2

Genes: MAT2B, MAT2A, AHCY, AHCYL2, AHCYL1, CBS, CTH, GOT1, GOT2, MTR, ACY1, PON2, MPST, TST, TXNRD2, TXNRD3, TXNRD1, SUOX, SULT1A3, MRI1, APIP, ENOPH1, ADI1, IL4I1, LDHB, UEVLD, LDHC, MDH1, MDH2, DNMT3B, DNMT1, TRDMT1, DNMT3A